Cardiolipin Biosynthesis CL(18:1(9Z)/16:0/18:1(9Z)/22:6(4Z,7Z,10Z,13Z,16Z,19Z)) (SMP0028900, PW029777)

Organism: Homo sapiens
Category: Metabolite Pathway / Metabolic

Description:
Cardiolipin (CL) is an important component of the inner mitochondrial membrane where it constitutes about 20% of the total lipid composition. It is essential for the optimal function of numerous enzymes that are involved in mitochondrial energy metabolism. (Wikipedia) Cardiolipin biosynthesis occurs mainly in the mitochondria, but there also exists an alternative synthesis route for CDP-diacylglycerol that takes place in the endoplasmic reticulum. This second route may supplement this pathway. All membrane-localized enzymes are coloured dark green in the image. First, dihydroxyacetone phosphate (or glycerone phosphate) from glycolysis is used by the cytosolic enzyme glycerol-3-phosphate dehydrogenase [NAD(+)] to synthesize sn-glycerol 3-phosphate. Second, the mitochondrial outer membrane enzyme glycerol-3-phosphate acyltransferase esterifies an acyl-group to the sn-1 position of sn-glycerol 3-phosphate to form 1-acyl-sn-glycerol 3-phosphate (lysophosphatidic acid or LPA). Third, the enzyme 1-acyl-sn-glycerol-3-phosphate acyltransferase converts LPA into phosphatidic acid (PA or 1,2-diacyl-sn-glycerol 3-phosphate) by esterifying an acyl-group to the sn-2 position of the glycerol backbone. PA is then transferred to the inner mitochondrial membrane to continue cardiolipin synthesis. Fourth, magnesium-dependent phosphatidate cytidylyltransferase catalyzes the conversion of PA into CDP-diacylglycerol. Fifth, CDP-diacylglycerol--glycerol-3-phosphate 3-phosphatidyltransferase synthesizes phosphatidylglycerophosphate (PGP). Sixth, phosphatidylglycerophosphatase and protein-tyrosine phosphatase dephosphorylates PGP to form phosphatidylglycerol (PG). Last, cardiolipin synthase catalyzes the synthesis of cardiolipin by transferring a phosphatidyl group from a second CDP-diacylglycerol to PG. It requires a divalent metal cation cofactor.

Steps:
1. NADH + Dihydroxyacetone phosphate + Hydrogen Ion => NAD + Glycerol 3-phosphate; catalyst: Glycerol-3-phosphate dehydrogenase [NAD(+)], cytoplasmic (GPD1)
2. Oleoyl-CoA + Glycerol 3-phosphate => Coenzyme A + LPA(18:1(9Z)/0:0); catalyst: Glycerol-3-phosphate acyltransferase 1, mitochondrial (GPAM)
3. LPA(18:1(9Z)/0:0) + Palmityl-CoA => Coenzyme A + PA(18:1(9Z)/16:0); catalyst: 1-acyl-sn-glycerol-3-phosphate acyltransferase epsilon (AGPAT5)
4. PA(18:1(9Z)/16:0) + Cytidine triphosphate => CDP-DG(18:1(9Z)/16:0) + Pyrophosphate; catalyst: Phosphatidate cytidylyltransferase 2 (CDS2); EC 2.7.7.41
5. CDP-DG(18:1(9Z)/16:0) + Glycerol 3-phosphate => Cytidine monophosphate + PGP(18:1(9Z)/16:0); catalyst: CDP-diacylglycerol--glycerol-3-phosphate 3-phosphatidyltransferase, mitochondrial (PGS1); EC 2.7.8.5
6. PGP(18:1(9Z)/16:0) + Water => PG(18:1(9Z)/16:0) + Phosphate; catalyst: Phosphatidylglycerophosphatase and protein-tyrosine phosphatase 1 (PTPMT1)
7. CDP-DG(18:1(9Z)/22:6(4Z,7Z,10Z,13Z,16Z,19Z)) + PG(18:1(9Z)/16:0) => Cytidine monophosphate + CL(18:1(9Z)/16:0/18:1(9Z)/22:6(4Z,7Z,10Z,13Z,16Z,19Z)); catalyst: Cardiolipin synthase (CRLS1)

Linked pathways:
Glycolysis via Dihydroxyacetone phosphate

Proteins:
Phosphatidate cytidylyltransferase 2 (CDS2, O95674); Cardiolipin synthase (CRLS1, Q9UJA2); CDP-diacylglycerol--glycerol-3-phosphate 3-phosphatidyltransferase, mitochondrial (PGS1, Q32NB8); Glycerol-3-phosphate acyltransferase 1, mitochondrial (GPAM, Q9HCL2); Glycerol-3-phosphate dehydrogenase [NAD(+)], cytoplasmic (GPD1, P21695); Phosphatidylglycerophosphatase and protein-tyrosine phosphatase 1 (PTPMT1, Q8WUK0); 1-acyl-sn-glycerol-3-phosphate acyltransferase epsilon (AGPAT5, Q9NUQ2)

Metabolites:
CDP-DG(18:1(9Z)/16:0); CDP-DG(18:1(9Z)/22:6(4Z,7Z,10Z,13Z,16Z,19Z)); CL(18:1(9Z)/16:0/18:1(9Z)/22:6(4Z,7Z,10Z,13Z,16Z,19Z)); Coenzyme A; Cytidine monophosphate; Cytidine triphosphate; Dihydroxyacetone phosphate; Glycerol 3-phosphate; Hydrogen Ion; LPA(18:1(9Z)/0:0); NAD; NADH; Oleoyl-CoA; PA(18:1(9Z)/16:0); PG(18:1(9Z)/16:0); PGP(18:1(9Z)/16:0); Palmityl-CoA; Phosphate; Pyrophosphate; Water

References:
PMID 16678169, PMID 21173190, PMID 22409430, PMID 18238778, PMID 16460752, PMID 24549054, PMID 7772607, PMID 14702039, PMID 17974005